A KEGG organism pathway
Organism: Vreelandella aquamarina SCSIO 43005 (Prokaryotes > Bacteria > other Gammaproteobacteria > Vreelandella)
Genes are placed on KEGG's reference pathway by orthology. The organism may not use every step.

[Reaction sequence 1 (genes listed for only part of it)]
Step 1: L-Lysine => 5-Aminopentanamide. Reaction R00449. No gene is listed for this step.
Step 2: 5-Aminopentanamide => 5-Aminopentanoate. Reaction R02273. No gene is listed for this step.
Step 3: 5-Aminopentanoate <=> 5-Oxopentanoate. 5-Aminopentanoate + 2-Oxoglutarate <=> 5-Oxopentanoate + L-Glutamate (R02274, EC 2.6.1.48). Catalysed by 4-aminobutyrate aminotransferase / (S)-3-amino-2-methylpropionate transaminase / 5-aminovalerate transaminase: gabT (CTT34_03650), gabT (CTT34_16275).
Step 4: 5-Oxopentanoate <=> Glutarate. 5-Oxopentanoate + NAD+ + H2O <=> Glutarate + NADH + H+ (R02401, EC 1.2.1.20). Catalysed by succinate-semialdehyde dehydrogenase / glutarate-semialdehyde dehydrogenase: gabD (CTT34_09995), CTT34_13630, gabD (CTT34_16280).
Step 5: Glutarate + 2-Oxoglutarate => (S)-2-Hydroxyglutarate + Succinate. Reaction R12216. No gene is listed for this step.
Step 6: (S)-2-Hydroxyglutarate => 2-Oxoglutarate. (S)-2-Hydroxyglutarate + Quinone <=> 2-Oxoglutarate + Hydroquinone (R12217, EC 1.1.5.13). Catalysed by (S)-2-hydroxyglutarate dehydrogenase: CTT34_03680.
Step 7: From the product of step 4: Glutarate => Glutaryl-CoA. Glutarate + Succinyl-CoA <=> Glutaryl-CoA + Succinate (R13035, EC 2.8.3.-). Catalysed by glutaryl-CoA transferase: CTT34_03665.
Step 8: Glutaryl-CoA => Crotonoyl-CoA. Glutaryl-CoA + Electron-transferring flavoprotein <=> Crotonoyl-CoA + Reduced electron-transferring flavoprotein + CO2 (R02488, EC 1.3.8.6). Catalysed by glutaryl-CoA dehydrogenase: CTT34_03670.
Step 9: Crotonoyl-CoA => (S)-3-Hydroxybutanoyl-CoA. (S)-3-Hydroxybutanoyl-CoA <=> Crotonoyl-CoA + H2O (R03026, EC 4.2.1.17). Catalysed by 3-hydroxyacyl-CoA dehydrogenase / enoyl-CoA hydratase / 3-hydroxybutyryl-CoA epimerase / enoyl-CoA isomerase: CTT34_06880.
Step 10: (S)-3-Hydroxybutanoyl-CoA <=> Acetoacetyl-CoA. (S)-3-Hydroxybutanoyl-CoA + NAD+ <=> Acetoacetyl-CoA + NADH + H+ (R01975, EC 1.1.1.35). Catalysed by 3-hydroxyacyl-CoA dehydrogenase / enoyl-CoA hydratase / 3-hydroxybutyryl-CoA epimerase / enoyl-CoA isomerase: CTT34_06880.
Step 11: Acetoacetyl-CoA => Acetyl-CoA. 2 Acetyl-CoA <=> CoA + Acetoacetyl-CoA (R00238, EC 2.3.1.9). Catalysed by acetyl-CoA C-acetyltransferase: CTT34_01875, CTT34_06760, CTT34_17605.

[Further reactions]
L-Lysine <=> D-Lysine (R00460, EC 5.1.1.10). Catalysed by amino-acid racemase: CTT34_03565.
D-Lysine <=> 6-Amino-2-oxohexanoate (R13034). Catalysed by D-lysine oxidase: CTT34_09575.
2-Oxoadipate => (R)-2-Hydroxyglutarate. 2-Oxoadipate + Oxygen <=> (R)-2-Hydroxyglutarate + CO2 (R13011, EC 1.13.11.93). Catalysed by 2-oxoadipate dioxygenase/decarboxylase: CTT34_17715.
(R)-2-Hydroxyglutarate <=> 2-Oxoglutarate (R13036, EC 1.1.-.-). Catalysed by (R)-2-hydroxyglutarate dehydrogenase: CTT34_06415.
[Dihydrolipoyllysine-residue succinyltransferase] S-glutaryldihydrolipoyllysine => Glutaryl-CoA. Glutaryl-CoA + Enzyme N6-(dihydrolipoyl)lysine <=> CoA + [Dihydrolipoyllysine-residue succinyltransferase] S-glutaryldihydrolipoyllysine (R02571, EC 2.3.1.61). Catalysed by 2-oxoglutarate dehydrogenase E2 component (dihydrolipoamide succinyltransferase): CTT34_05465.
Enzyme N6-(dihydrolipoyl)lysine => Enzyme N6-(lipoyl)lysine. Enzyme N6-(dihydrolipoyl)lysine + NAD+ <=> Enzyme N6-(lipoyl)lysine + NADH + H+ (R07618, EC 1.8.1.4). Catalysed by dihydrolipoyl dehydrogenase: lpdA (CTT34_05470).
4-Trimethylammoniobutanoate => Carnitine. 4-Trimethylammoniobutanoate + 2-Oxoglutarate + Oxygen <=> Carnitine + Succinate + CO2 (R02397, EC 1.14.11.1). Catalysed by gamma-butyrobetaine dioxygenase: CTT34_12855.

The pathway described above: Lysine degradation - Vreelandella aquamarina SCSIO 43005
KEGG pathway hmd00310
Class: Metabolism > Amino acid metabolism
